N10-formyl-tetrahydrofolate biosynthesis in an organism or community that the file does not name
Subsystem of SRR22360830_bin.22 (ParkinsonLab/Chicken_microbiome), a genome-scale metabolic model of an organism or community that the file does not name. It holds 6 reactions and 3 genes.
The model file names no subsystems; reactions are grouped by the subsystem or pathway that their identifiers have in BiGG, VMH, KEGG or MetaCyc, so a group may be only a fragment of its pathway.

1. 5,10-methylenetetrahydrofolate:NADP+ oxidoreductase (rxn00907_c0), EC 1.5.1.5
   NADP + 5-10-Methylenetetrahydrofolate <=> NADPH + 5-10-Methenyltetrahydrofolate  (cytosol)
   Genes: k141_93584_932_117

2. 5,10-Methenyltetrahydrofolate 5-hydrolase(decyclizing) (rxn01211_c0), EC 3.5.4.9
   H2O + 5-10-Methenyltetrahydrofolate <=> H+ + 10-Formyltetrahydrofolate  (cytosol)
   Genes: k141_93584_932_117

3. 5,10-Methylenetetrahydrofolate:dUMP C-methyltransferase (rxn01520_c0), EC 2.1.1.45
   5-10-Methylenetetrahydrofolate + dUMP => dTMP + Dihydrofolate  (cytosol)
   Genes: k141_82955_3822_2929

4. TMDSf (rxn11007_c0), EC 2.1.1.45
   5-10-Methylenetetrahydrofolate + dUMP + FMNH2 <=> H+ + Tetrahydrofolate + dTMP + FMN  (cytosol)
   Genes: k141_82955_3822_2929

5. 5,10-Methylenetetrahydrofolate:glycine hydroxymethyltransferase (rxn00692_c0), EC 2.1.2.1
   H2O + Glycine + 5-10-Methylenetetrahydrofolate <=> L-Serine + Tetrahydrofolate  (cytosol)
   Genes: k141_93584_2148_949

6. 5,10-methylenetetrahydromethanopterin:glycine hydroxymethyltransferase (rxn15964_c0), EC 2.1.2.1
   L-Serine + H4MPT => H2O + Glycine + 5,10-Methylenetetrahydromethanopterin  (cytosol)
   Genes: k141_93584_2148_949 Closed in the default model.